Cardiolipin Biosynthesis CL(18:1(11Z)/18:2(9Z,12Z)/18:1(9Z)/18:0) (SMP0028679, PW029556)

Organism: Homo sapiens
Category: Metabolic

Summary
Cardiolipin (CL) is an important component of the inner mitochondrial membrane where it constitutes about 20% of the total lipid composition. It is essential for the optimal function of numerous enzymes that are involved in mitochondrial energy metabolism. (Wikipedia) Cardiolipin biosynthesis occurs mainly in the mitochondria, but there also exists an alternative synthesis route for CDP-diacylglycerol that takes place in the endoplasmic reticulum. This second route may supplement this pathway. All membrane-localized enzymes are coloured dark green in the image. First, dihydroxyacetone phosphate (or glycerone phosphate) from glycolysis is used by the cytosolic enzyme glycerol-3-phosphate dehydrogenase [NAD(+)] to synthesize sn-glycerol 3-phosphate. Second, the mitochondrial outer membrane enzyme glycerol-3-phosphate acyltransferase esterifies an acyl-group to the sn-1 position of sn-glycerol 3-phosphate to form 1-acyl-sn-glycerol 3-phosphate (lysophosphatidic acid or LPA). Third, the enzyme 1-acyl-sn-glycerol-3-phosphate acyltransferase converts LPA into phosphatidic acid (PA or 1,2-diacyl-sn-glycerol 3-phosphate) by esterifying an acyl-group to the sn-2 position of the glycerol backbone. PA is then transferred to the inner mitochondrial membrane to continue cardiolipin synthesis. Fourth, magnesium-dependent phosphatidate cytidylyltransferase catalyzes the conversion of PA into CDP-diacylglycerol. Fifth, CDP-diacylglycerol--glycerol-3-phosphate 3-phosphatidyltransferase synthesizes phosphatidylglycerophosphate (PGP). Sixth, phosphatidylglycerophosphatase and protein-tyrosine phosphatase dephosphorylates PGP to form phosphatidylglycerol (PG). Last, cardiolipin synthase catalyzes the synthesis of cardiolipin by transferring a phosphatidyl group from a second CDP-diacylglycerol to PG. It requires a divalent metal cation cofactor.

Steps
1. NADH + Dihydroxyacetone phosphate + Hydrogen Ion => NAD + Glycerol 3-phosphate; catalysed by Glycerol-3-phosphate dehydrogenase [NAD(+)], cytoplasmic (GPD1)
2. Glycerol 3-phosphate + cis-Vaccenoyl-CoA => Coenzyme A + LPA(18:1(11Z)/0:0); catalysed by Glycerol-3-phosphate acyltransferase 1, mitochondrial (GPAM)
3. Linoleoyl-CoA + LPA(18:1(11Z)/0:0) => Coenzyme A + PA(18:1(11Z)/18:2(9Z,12Z)); catalysed by 1-acyl-sn-glycerol-3-phosphate acyltransferase epsilon (AGPAT5)
4. PA(18:1(11Z)/18:2(9Z,12Z)) + Cytidine triphosphate => CDP-DG(18:1(11Z)/18:2(9Z,12Z)) + Pyrophosphate; catalysed by Phosphatidate cytidylyltransferase 2 (CDS2); EC 2.7.7.41
5. CDP-DG(18:1(11Z)/18:2(9Z,12Z)) + Glycerol 3-phosphate => Cytidine monophosphate + PGP(18:1(11Z)/18:2(9Z,12Z)); catalysed by CDP-diacylglycerol--glycerol-3-phosphate 3-phosphatidyltransferase, mitochondrial (PGS1); EC 2.7.8.5
6. PGP(18:1(11Z)/18:2(9Z,12Z)) + Water => PG(18:1(11Z)/18:2(9Z,12Z)) + Phosphate; catalysed by Phosphatidylglycerophosphatase and protein-tyrosine phosphatase 1 (PTPMT1)
7. CDP-DG(18:1(9Z)/18:0) + PG(18:1(11Z)/18:2(9Z,12Z)) => CL(18:1(11Z)/18:2(9Z,12Z)/18:1(9Z)/18:0) + Cytidine monophosphate; catalysed by Cardiolipin synthase (CRLS1)

Linked pathways
Glycolysis via Dihydroxyacetone phosphate

Proteins
Phosphatidate cytidylyltransferase 2 (CDS2, O95674); Cardiolipin synthase (CRLS1, Q9UJA2); CDP-diacylglycerol--glycerol-3-phosphate 3-phosphatidyltransferase, mitochondrial (PGS1, Q32NB8); Glycerol-3-phosphate acyltransferase 1, mitochondrial (GPAM, Q9HCL2); Glycerol-3-phosphate dehydrogenase [NAD(+)], cytoplasmic (GPD1, P21695); Phosphatidylglycerophosphatase and protein-tyrosine phosphatase 1 (PTPMT1, Q8WUK0); 1-acyl-sn-glycerol-3-phosphate acyltransferase epsilon (AGPAT5, Q9NUQ2)

Metabolites
CDP-DG(18:1(11Z)/18:2(9Z,12Z)); CDP-DG(18:1(9Z)/18:0); CL(18:1(11Z)/18:2(9Z,12Z)/18:1(9Z)/18:0); Coenzyme A; Cytidine monophosphate; Cytidine triphosphate; Dihydroxyacetone phosphate; Glycerol 3-phosphate; Hydrogen Ion; LPA(18:1(11Z)/0:0); Linoleoyl-CoA; NAD; NADH; PA(18:1(11Z)/18:2(9Z,12Z)); PG(18:1(11Z)/18:2(9Z,12Z)); PGP(18:1(11Z)/18:2(9Z,12Z)); Phosphate; Pyrophosphate; Water; cis-Vaccenoyl-CoA

References
PMID 16678169, PMID 21173190, PMID 22409430, PMID 18238778, PMID 16460752, PMID 24549054, PMID 7772607, PMID 14702039, PMID 17974005